Cofactor and Prosthetic Group Biosynthesis in an organism or community that the file does not name
Subsystem of SRR9274652.asm1 (Gibbons-Lab/2021_microbiome_course_data), a genome-scale metabolic model of an organism or community that the file does not name. It holds 97 reactions and 67 genes.
The model file names no subsystems; reactions are grouped by the subsystem or pathway that their identifiers have in BiGG, VMH, KEGG or MetaCyc, so a group may be only a fragment of its pathway.

1. 4-amino-4-deoxychorismate synthase (ADCS), EC 2.6.1.85
   Chorismate + L-Glutamine → 4-amino-4-deoxychorismate + L-Glutamate  (cytosol)
   Genes: k141_27_119 or k141_29_202 or (k141_27_119 and k141_29_202)

2. 4-aminobenzoate synthase (ADCL), EC 4.1.3.38
   4-amino-4-deoxychorismate → 4-Aminobenzoate + H+ + Pyruvate  (cytosol)
   Genes: k141_27_119 or k141_27_83 or k141_29_111

3. Dihydropteroate synthase (DHPS2), EC 2.5.1.15
   4-Aminobenzoate + 6-hydroxymethyl-dihydropterin pyrophosphate → Dihydropteroate + Diphosphate  (cytosol)
   Genes: k141_32_284

4. Dihydrofolate synthase (DHFS), EC 6.3.2.12, 6.3.2.17
   ATP + Dihydropteroate + L-Glutamate → ADP + 7,8-Dihydrofolate + H+ + Phosphate  (cytosol)
   Genes: k141_28_178

5. Dihydrofolate reductase (DHFR), EC 1.5.1.3
   7,8-Dihydrofolate + H+ + Nicotinamide adenine dinucleotide phosphate - reduced ⇌ Nicotinamide adenine dinucleotide phosphate + 5,6,7,8-Tetrahydrofolate  (cytosol)
   Genes: k141_32_284 or k141_32_306 or k141_32_307

6. 1-deoxy-D-xylulose 5-phosphate synthase (DXPS), EC 2.2.1.7
   Glyceraldehyde 3-phosphate + H+ + Pyruvate → CO2 + 1-deoxy-D-xylulose 5-phosphate  (cytosol)
   Genes: k141_32_163

7. 1-deoxy-D-xylulose reductoisomerase (DXPRIi), EC 1.1.1.267
   1-deoxy-D-xylulose 5-phosphate + H+ + Nicotinamide adenine dinucleotide phosphate - reduced → 2-C-methyl-D-erythritol 4-phosphate + Nicotinamide adenine dinucleotide phosphate  (cytosol)
   Genes: k141_28_270

8. 2-C-methyl-D-erythritol 4-phosphate cytidylyltransferase (MEPCT), EC 2.7.7.60
   2-C-methyl-D-erythritol 4-phosphate + CTP + H+ → 4-(cytidine 5'-diphospho)-2-C-methyl-D-erythritol + Diphosphate  (cytosol)
   Genes: k141_32_425

9. 4-(cytidine 5'-diphospho)-2-C-methyl-D-erythritol kinase (CDPMEK), EC 2.7.1.148
   4-(cytidine 5'-diphospho)-2-C-methyl-D-erythritol + ATP → 2-phospho-4-(cytidine 5'-diphospho)-2-C-methyl-D-erythritol + ADP + H+  (cytosol)
   Genes: k141_27_159

10. 2-C-methyl-D-erythritol 2,4-cyclodiphosphate synthase (MECDPS), EC 4.6.1.12
   2-phospho-4-(cytidine 5'-diphospho)-2-C-methyl-D-erythritol → 2-C-methyl-D-erythritol 2,4-cyclodiphosphate + CMP  (cytosol)
   Genes: k141_29_15

11. 2C-methyl-D-erythritol 2,4 cyclodiphosphate dehydratase (MECDPDH2)
   2-C-methyl-D-erythritol 2,4-cyclodiphosphate + Nicotinamide adenine dinucleotide - reduced → 1-hydroxy-2-methyl-2-(E)-butenyl 4-diphosphate + H2O + Nicotinamide adenine dinucleotide  (cytosol)
   Genes: k141_28_269

12. 1-hydroxy-2-methyl-2-(E)-butenyl 4-diphosphate reductase (dmpp) (DMPPS), EC 1.17.1.2
   1-hydroxy-2-methyl-2-(E)-butenyl 4-diphosphate + H+ + Nicotinamide adenine dinucleotide - reduced → Dimethylallyl diphosphate + H2O + Nicotinamide adenine dinucleotide  (cytosol)
   Genes: k141_28_171 or k141_29_21

13. Dimethylallyltranstransferase (DMATT), EC 2.5.1.1
   Dimethylallyl diphosphate + Isopentenyl diphosphate → Geranyl diphosphate + Diphosphate  (cytosol)
   Genes: k141_28_105

14. Geranyltranstransferase (GRTT), EC 2.5.1.10
   Geranyl diphosphate + Isopentenyl diphosphate → Farnesyl diphosphate + Diphosphate  (cytosol)
   Genes: k141_28_105 or k141_28_266

15. Octaprenyl pyrophosphate synthase (OCTDPS), EC 2.5.1.90
   Farnesyl diphosphate + 5 Isopentenyl diphosphate → All-trans-Octaprenyl diphosphate + 5 Diphosphate  (cytosol)
   Genes: k141_28_105

16. 1,4-dihydroxy-2-naphthoate octaprenyltransferase (DHNAOT)
   1,4-Dihydroxy-2-naphthoate + All-trans-Octaprenyl diphosphate → 2-Demethylmenaquinone 8 + CO2 + H+ + Diphosphate  (cytosol)
   Genes: k141_32_318

17. S-adenosylmethione:2-demethylmenaquinone methyltransferase (AMMQT8_2)
   2-Demethylmenaquinone 8 + S-Adenosyl-L-methionine → S-Adenosyl-L-homocysteine + H+ + Menaquinone 8  (cytosol)

18. L-aspartate oxidase (ASPO4)
   L-Aspartate + Menaquinone 8 → H+ + Iminoaspartate + Menaquinol 8  (cytosol)

19. Quinolinate synthase (QULNS), EC 2.5.1.72
   Dihydroxyacetone phosphate + Iminoaspartate → 2 H2O + Phosphate + Quinolinate  (cytosol)

20. Nicotinate-nucleotide diphosphorylase (carboxylating) (NNDPR), EC 2.4.2.19
   2 H+ + 5-Phospho-alpha-D-ribose 1-diphosphate + Quinolinate → CO2 + Nicotinate D-ribonucleotide + Diphosphate  (cytosol)

21. 1,4-dihydroxy-2-naphthoate octaprenyltransferase (DHNAOT4), EC 2.5.1.74
   1,4-Dihydroxy-2-naphthoate + H+ + All-trans-Octaprenyl diphosphate → 2-Demethylmenaquinol 8 + CO2 + Diphosphate  (cytosol)
   Genes: k141_32_318

22. Hydroxybenzoate octaprenyltransferase (HBZOPT), EC 2.5.1.39
   4-Hydroxybenzoate + All-trans-Octaprenyl diphosphate → 3-Octaprenyl-4-hydroxybenzoate + Diphosphate  (cytosol)

23. Octaprenyl-hydroxybenzoate decarboxylase (OPHBDC), EC 4.1.1.98
   3-Octaprenyl-4-hydroxybenzoate + H+ → 2-Octaprenylphenol + CO2  (cytosol)

24. 2-Octaprenylphenol hydroxylase (OPHHX)
   2-Octaprenylphenol + 0.5 O2 → 2-Octaprenyl-6-hydroxyphenol  (cytosol)
   Genes: k141_27_27

25. Undecaprenyl diphosphate synthase (UDCPDPS), EC 2.5.1.31
   Farnesyl diphosphate + 8 Isopentenyl diphosphate + H+ → 8 Diphosphate + Undecaprenyl diphosphate  (cytosol)
   Genes: k141_28_266 or (k141_28_105 and k141_28_266)

26. 1-hydroxy-2-methyl-2-(E)-butenyl 4-diphosphate reductase (ipdp) (IPDPS), EC 1.17.1.2
   1-hydroxy-2-methyl-2-(E)-butenyl 4-diphosphate + H+ + Nicotinamide adenine dinucleotide - reduced → H2O + Isopentenyl diphosphate + Nicotinamide adenine dinucleotide  (cytosol)
   Genes: k141_28_171 or k141_29_21

27. Thiazole phosphate synthesis (THZPSN)
   ATP + L-Cysteine + 1-deoxy-D-xylulose 5-phosphate + L-Tyrosine → 4-Hydroxy-benzyl alcohol + 4-Methyl-5-(2-phosphoethyl)-thiazole + L-Alanine + AMP + CO2 + H2O + H+ + Diphosphate  (cytosol)
   Genes: k141_27_59 or k141_27_60 or k141_29_122 or (k141_27_59 and k141_29_122)

28. Thiamine-phosphate diphosphorylase (TMPPP), EC 2.5.1.3
   2-Methyl-4-amino-5-hydroxymethylpyrimidine diphosphate + 4-Methyl-5-(2-phosphoethyl)-thiazole + H+ → Diphosphate + Thiamin monophosphate  (cytosol)
   Genes: k141_28_258

29. Thiamine-phosphate kinase (TMPK), EC 2.7.4.16
   ATP + Thiamin monophosphate → ADP + Thiamine diphosphate  (cytosol)

30. Thiamin pyrophosphatase (TDP), EC 3.6.1.-, 3.6.1.15
   H2O + Thiamine diphosphate → H+ + Phosphate + Thiamin monophosphate  (cytosol)
   Genes: k141_32_464

31. Alanine transaminase (ALATA_L2)
   L-Alanine + Pyridoxal 5'-phosphate → Pyridoxamine 5'-phosphate + Pyruvate  (cytosol)
   Genes: k141_19_6

32. Hypothetical enyme (HYPOE), EC 3.1.3.74
   H2O + Pyridoxamine 5'-phosphate → Phosphate + Pyridoxamine  (cytosol)

33. Pyridoxamine kinase (PYDAMK), EC 2.7.1.35
   ATP + Pyridoxamine → ADP + H+ + Pyridoxamine 5'-phosphate  (cytosol)
   Genes: k141_32_69

34. Glutamyl-tRNA synthetase (GLUTRS), EC 6.1.1.17, 6.1.1.24
   ATP + L-Glutamate + TRNA (Glu) → AMP + L-Glutamyl-tRNA(Glu) + Diphosphate  (cytosol)
   Genes: k141_32_515

35. Glutamyl-tRNA reductase (GLUTRR), EC 1.2.1.70
   L-Glutamyl-tRNA(Glu) + H+ + Nicotinamide adenine dinucleotide phosphate - reduced → L-Glutamate 1-semialdehyde + Nicotinamide adenine dinucleotide phosphate + TRNA (Glu)  (cytosol)

36. Glutamate-1-semialdehyde aminotransferase (G1SAT), EC 5.4.3.8
   L-Glutamate 1-semialdehyde ⇌ 5-Amino-4-oxopentanoate  (cytosol)

37. Porphobilinogen synthase (PPBNGS), EC 4.2.1.24
   2 5-Amino-4-oxopentanoate → 2 H2O + H+ + Porphobilinogen  (cytosol)

38. Pyridoxal 5-phosphate synthase (PYDXS), EC 4.3.3.6
   Glyceraldehyde 3-phosphate + L-Glutamine + D-Ribulose 5-phosphate ⇌ L-Glutamate + 3 H2O + H+ + Phosphate + Pyridoxal 5'-phosphate  (cytosol)
   Genes: k141_7_26 or (k141_7_25 and k141_7_26)

39. D-alanine transaminase (ALATA_D2)
   D-Alanine + Pyridoxal 5'-phosphate → Pyridoxamine 5'-phosphate + Pyruvate  (cytosol)
   Genes: k141_19_6

40. 5-amino-6-(5-phosphoribosylamino)uracil reductase (APRAUR), EC 1.1.1.193
   5-Amino-6-(5'-phosphoribosylamino)uracil + H+ + Nicotinamide adenine dinucleotide phosphate - reduced → 5-Amino-6-(5'-phosphoribitylamino)uracil + Nicotinamide adenine dinucleotide phosphate  (cytosol)
   Genes: k141_32_277

41. Pyrimidine phosphatase (PMDPHT), EC 3.1.3.-, 3.1.3.104
   5-Amino-6-(5'-phosphoribitylamino)uracil + H2O → 4-(1-D-Ribitylamino)-5-aminouracil + Phosphate  (cytosol)
   Genes: k141_28_26

42. Aspartate 1-decarboxylase (ASP1DC), EC 4.1.1.11, 4.1.1.15
   L-Aspartate + H+ → Beta-Alanine + CO2  (cytosol)
   Genes: k141_4_2

43. Pantothenate synthase (PANTS), EC 6.3.2.1
   Beta-Alanine + ATP + (R)-Pantoate → AMP + H+ + (R)-Pantothenate + Diphosphate  (cytosol)
   Genes: k141_5_4

44. Pantothenate kinase (PNTK), EC 2.7.1.33
   ATP + (R)-Pantothenate → D-4'-Phosphopantothenate + ADP + H+  (cytosol)
   Genes: k141_32_202

45. Phosphopantothenate-cysteine ligase (PPNCL2), EC 6.3.2.5
   D-4'-Phosphopantothenate + CTP + L-Cysteine → N-((R)-4-Phosphopantothenoyl)-L-cysteine + CMP + H+ + Diphosphate  (cytosol)
   Genes: k141_32_201

46. Phosphopantothenoylcysteine decarboxylase (PPCDC), EC 4.1.1.36
   N-((R)-4-Phosphopantothenoyl)-L-cysteine + H+ → CO2 + Pantetheine 4'-phosphate  (cytosol)
   Genes: k141_32_201

47. Pantetheine-phosphate adenylyltransferase (PTPATi), EC 2.7.7.3
   ATP + H+ + Pantetheine 4'-phosphate → Dephospho-CoA + Diphosphate  (cytosol)
   Genes: k141_29_22 or k141_32_468

48. Dephospho-CoA kinase (DPCOAK), EC 2.7.1.24
   ATP + Dephospho-CoA → ADP + Coenzyme A + H+  (cytosol)
   Genes: k141_29_22

49. 3,4-Dihydroxy-2-butanone-4-phosphate synthase (DB4PS), EC 4.1.99.12
   D-Ribulose 5-phosphate → 3,4-dihydroxy-2-butanone 4-phosphate + Formate  (cytosol)

50. Erythrose 4-phosphate dehydrogenase (E4PD), EC 1.2.1.72
   D-Erythrose 4-phosphate + H2O + Nicotinamide adenine dinucleotide ⇌ 4-Phospho-D-erythronate + 2 H+ + Nicotinamide adenine dinucleotide - reduced  (cytosol)
   Genes: k141_28_169

51. Erythronate 4-phosphate (4per) dehydrogenase (PERD), EC 1.1.1.290
   4-Phospho-D-erythronate + Nicotinamide adenine dinucleotide ⇌ H+ + Nicotinamide adenine dinucleotide - reduced + 2-Oxo-3-hydroxy-4-phosphobutanoate  (cytosol)
   Genes: k141_28_201 or k141_32_388

52. R01195 (FPRA)
   Reduced ferredoxin + H+ + Nicotinamide adenine dinucleotide phosphate → Oxidized ferredoxin + Nicotinamide adenine dinucleotide phosphate - reduced  (cytosol)
   Genes: k141_27_100

53. GDP diphosphokinase (GDPDPK), EC 2.7.6.5
   ATP + GDP → AMP + H+ + Guanosine 3',5'-bis(diphosphate)  (cytosol)
   Genes: k141_28_122 or k141_28_94

54. Guanosine-3',5'-bis(diphosphate) 3'-diphosphatase (PPGPPDP), EC 3.1.7.2
   H2O + Guanosine 3',5'-bis(diphosphate) → GDP + Diphosphate  (cytosol)
   Genes: k141_28_122 or k141_28_94

55. Glutathione oxidoreductase (GTHOr), EC 1.8.1.7
   Oxidized glutathione + H+ + Nicotinamide adenine dinucleotide phosphate - reduced ⇌ 2 Reduced glutathione + Nicotinamide adenine dinucleotide phosphate  (cytosol)

56. Glutathione hydralase (periplasmic) (GTHRDHpp), EC 3.4.19.13
   Reduced glutathione + H2O → Cys Gly + L-Glutamate  (periplasm)

57. GTP cyclohydrolase I (GTPCI), EC 3.5.4.16
   GTP + H2O → 2-Amino-4-hydroxy-6-(erythro-1,2,3-trihydroxypropyl)dihydropteridine triphosphate + Formate + H+  (cytosol)
   Genes: k141_32_285

58. Dihydroneopterin triphosphate pyrophosphatase (DNTPPA), EC 3.6.1.67
   2-Amino-4-hydroxy-6-(erythro-1,2,3-trihydroxypropyl)dihydropteridine triphosphate + H2O → Dihydroneopterin monophosphate + H+ + Diphosphate  (cytosol)
   Genes: k141_11_26 or k141_24_8 or k141_32_186 or k141_4_12

59. Dihydroneopterin monophosphate dephosphorylase (DNMPPA), EC 3.6.1.-
   Dihydroneopterin monophosphate + H2O → Dihydroneopterin + Phosphate  (cytosol)
   Genes: k141_11_26 or k141_32_186 or k141_4_12

60. Dihydroneopterin aldolase reversible (DHNPA2r), EC 4.1.2.25
   Dihydroneopterin ⇌ 6-hydroxymethyl dihydropterin + Glycolaldehyde  (cytosol)
   Genes: k141_32_283

61. 6-hydroxymethyl-dihydropterin pyrophosphokinase (HPPK2), EC 2.7.6.3
   6-hydroxymethyl dihydropterin + ATP → 6-hydroxymethyl-dihydropterin pyrophosphate + AMP + H+  (cytosol)
   Genes: k141_32_283

62. GTP diphosphokinase (GTPDPK), EC 2.7.6.5
   ATP + GTP → AMP + Guanosine 3'-diphosphate 5'-triphosphate + H+  (cytosol)
   Genes: k141_28_122 or k141_28_94

63. Guanosine 3'-diphosphate 5'-triphosphate 3'-diphosphatase (GDPTPDP), EC 3.1.7.2
   Guanosine 3'-diphosphate 5'-triphosphate + H2O → GTP + Diphosphate  (cytosol)
   Genes: k141_28_94

64. Guanosine-5'-triphosphate,3'-diphosphate diphosphatase (GTPDPDP), EC 3.6.1.11, 3.6.1.40
   Guanosine 3'-diphosphate 5'-triphosphate + H2O → H+ + Phosphate + Guanosine 3',5'-bis(diphosphate)  (cytosol)
   Genes: k141_32_7

65. Hydroxyethylthiazole kinase (HETZK), EC 2.7.1.50
   4-Methyl-5-(2-hydroxyethyl)-thiazole + ATP → 4-Methyl-5-(2-phosphoethyl)-thiazole + ADP + H+  (cytosol)
   Genes: k141_28_256

66. Hydroxymethylpyrimidine kinase (ATP) (HMPK1), EC 2.7.1.49
   4-Amino-5-hydroxymethyl-2-methylpyrimidine + ATP → 4-Amino-2-methyl-5-phosphomethylpyrimidine + ADP + H+  (cytosol)
   Genes: k141_28_258

67. Phosphomethylpyrimidine kinase (PMPK), EC 2.7.4.7
   4-Amino-2-methyl-5-phosphomethylpyrimidine + ATP → 2-Methyl-4-amino-5-hydroxymethylpyrimidine diphosphate + ADP  (cytosol)
   Genes: k141_28_258 or k141_32_69

68. Lipoyl-adenylate protein ligase (LIPAMPL)
   Lipoyl-AMP → AMP + Lipoate (protein bound)  (cytosol)
   Genes: k141_14_23

69. L threonine kinase (LTHRK), EC 2.7.1.177
   ATP + L-Threonine → ADP + H+ + L-Threonine O-3-phosphate  (cytosol)
   Genes: k141_27_118

70. NAD diphosphatase (NADDP), EC 3.6.1.22, 3.6.1.9
   H2O + Nicotinamide adenine dinucleotide → AMP + 2 H+ + NMN  (cytosol)
   Genes: k141_14_14 or k141_19_67

71. Nicotinamide-nucleotide adenylyltransferase (NMNAT), EC 2.7.7.1, 2.7.7.18
   ATP + H+ + NMN → Nicotinamide adenine dinucleotide + Diphosphate  (cytosol)
   Genes: k141_19_3

72. NAD kinase (NADK), EC 2.7.1.23
   ATP + Nicotinamide adenine dinucleotide → ADP + H+ + Nicotinamide adenine dinucleotide phosphate  (cytosol)
   Genes: k141_19_22

73. NAD nucleosidase (NADN), EC 3.2.2.5, 3.2.2.6, 3.5.1.-
   H2O + Nicotinamide adenine dinucleotide → ADPribose + H+ + Nicotinamide  (cytosol)

74. Nicotinamidase (NNAM), EC 3.5.1.19
   H2O + Nicotinamide → Nicotinate + Ammonium  (cytosol)
   Genes: k141_5_57

75. Nicotinic acid mononucleotide pyrophosphorylase (NAMNPP), EC 6.3.4.21
   ATP + H2O + Nicotinate + 5-Phospho-alpha-D-ribose 1-diphosphate → ADP + Nicotinate D-ribonucleotide + Phosphate + Diphosphate  (cytosol)
   Genes: k141_32_466

76. NAD synthase (nh3) (NADS1), EC 6.3.1.5, 6.3.5.1
   ATP + Deamino-NAD+ + Ammonium → AMP + H+ + Nicotinamide adenine dinucleotide + Diphosphate  (cytosol)
   Genes: k141_28_24

77. Naphthoate synthase (NPHS), EC 4.1.3.36
   O-Succinylbenzoyl-CoA → Coenzyme A + 1,4-Dihydroxy-2-naphthoate  (cytosol)

78. PDBL_3
   Dihydroxyacetone phosphate + L-Glutamine + D-Ribulose 5-phosphate → L-Glutamate + 3 H2O + H+ + Phosphate + Pyridoxal 5'-phosphate  (cytosol)
   Genes: k141_7_25 and k141_7_26

79. PDBL_4
   Dihydroxyacetone phosphate + L-Glutamine + Alpha-D-Ribose 5-phosphate → L-Glutamate + 3 H2O + H+ + Phosphate + Pyridoxal 5'-phosphate  (cytosol)
   Genes: k141_7_25 and k141_7_26

80. Riboflavin synthase (RBFSb), EC 2.5.1.9
   2 6,7-Dimethyl-8-(1-D-ribityl)lumazine → 4-(1-D-Ribitylamino)-5-aminouracil + Riboflavin C17H20N4O6  (cytosol)

81. Riboflavin kinase (RBFK), EC 2.7.1.26
   ATP + Riboflavin C17H20N4O6 → ADP + FMN C17H19N4O9P + H+  (cytosol)
   Genes: k141_32_338

82. FMN adenylyltransferase (FMNAT), EC 2.7.7.2
   ATP + FMN C17H19N4O9P + H+ → Flavin adenine dinucleotide oxidized + Diphosphate  (cytosol)
   Genes: k141_32_338

83. FMN reductase (FMNRx), EC 1.5.1.-, 1.5.1.36, 1.5.1.39, 1.5.1.41, 1.5.1.42
   FMN C17H19N4O9P + H+ + Nicotinamide adenine dinucleotide - reduced → Reduced FMN + Nicotinamide adenine dinucleotide  (cytosol)
   Genes: k141_14_26

84. Tyrosine lyase (TYRL), EC 4.1.99.19
   S-Adenosyl-L-methionine + Nicotinamide adenine dinucleotide phosphate - reduced + L-Tyrosine → P-Cresol + 5'-Deoxyadenosine + Dehydroglycine + H+ + L-Methionine + Nicotinamide adenine dinucleotide phosphate  (cytosol)
   Genes: k141_27_60

85. 5'-deoxyadenosine nuclosidase (5DOAN)
   5'-Deoxyadenosine + H2O → 5'-deoxyribose + Adenine  (cytosol)

86. Uroporphyrinogen-III synthase (UPP3S), EC 4.2.1.75
   Hydroxymethylbilane → H2O + Uroporphyrinogen III  (cytosol)

87. Uroporphyrinogen decarboxylase (uroporphyrinogen III) (UPPDC1), EC 4.1.1.37
   4 H+ + Uroporphyrinogen III → 4 CO2 + Coproporphyrinogen III  (cytosol)

88. Coproporphyrinogen oxidase (O2 required) (CPPPGO), EC 1.3.3.3
   Coproporphyrinogen III + 2 H+ + O2 → 2 CO2 + 2 H2O + Protoporphyrinogen IX  (cytosol)
   Genes: k141_29_159

89. Protoporphyrinogen oxidase (aerobic) (PPPGO), EC 1.3.3.4
   1.5 O2 + Protoporphyrinogen IX → 3 H2O + Protoporphyrin  (cytosol)

90. Ferrochelatase (FCLT), EC 4.99.1.1
   Fe2+ + Protoporphyrin → 2 H+ + Protoheme  (cytosol)

91. Oxygen Independent coproporphyrinogen-III oxidase (CPPPGO2), EC 1.3.98.3, 1.3.99.22
   2 S-Adenosyl-L-methionine + Coproporphyrinogen III → 2 CO2 + 2 5'-Deoxyadenosine + 2 L-Methionine + Protoporphyrinogen IX  (cytosol)
   Genes: k141_29_159

92. 3-methyl-2-oxobutanoate hydroxymethyltransferase (MOHMT), EC 2.1.2.11
   3-Methyl-2-oxobutanoate + H2O + 5,10-Methylenetetrahydrofolate → 2-Dehydropantoate + 5,6,7,8-Tetrahydrofolate  (cytosol)

93. 2-dehydropantoate 2-reductase (DPR), EC 1.1.1.169
   2-Dehydropantoate + H+ + Nicotinamide adenine dinucleotide phosphate - reduced → Nicotinamide adenine dinucleotide phosphate + (R)-Pantoate  (cytosol)
   Genes: k141_27_76 or k141_27_77

94. 4-Hydroxy-L-threonine kinase (4HTHRK), EC 2.7.1
   4-Hydroxy-L-threonine + ATP → ADP + H+ + O-Phospho-4-hydroxy-L-threonine  (cytosol)

95. 4-Hydroxy-L-threonine synthase (4HTHRS), EC 4.2.3.1
   H2O + O-Phospho-4-hydroxy-L-threonine → 4-Hydroxy-L-threonine + Phosphate  (cytosol)
   Genes: k141_19_7

96. Pyridoxine 5-phosphate phosphatase (PDXPP), EC 3.1.3.74
   H2O + Pyridoxine 5'-phosphate → Phosphate + Pyridoxine  (cytosol)

97. Pyridoxine kinase (PYDXNK), EC 2.7.1.35
   ATP + Pyridoxine → ADP + H+ + Pyridoxine 5'-phosphate  (cytosol)
   Genes: k141_32_69